Glycerophospholipid metabolism - Peribacillus sp. JNUCC41
KEGG pathway perj00564
Organism: Peribacillus sp. JNUCC41 (Prokaryotes > Bacteria > Bacilli > Peribacillus)
Derived from the reference map by orthology, which does not show that the pathway is active here.
Class: Metabolism > Lipid metabolism

## Phosphatidylcholine (PC) biosynthesis, PE => PC (module M00091, complete in this genome)
(1) Phosphatidylethanolamine => Phosphatidyl-N-methylethanolamine. S-Adenosyl-L-methionine + Phosphatidylethanolamine <=> S-Adenosyl-L-homocysteine + Phosphatidyl-N-methylethanolamine (R02056, EC 2.1.1.17). Catalysed by phosphatidylethanolamine/phosphatidyl-N-methylethanolamine N-methyltransferase: JNUCC41_05445.
(2) Phosphatidyl-N-methylethanolamine => Phosphatidyl-N-dimethylethanolamine. S-Adenosyl-L-methionine + Phosphatidyl-N-methylethanolamine <=> S-Adenosyl-L-homocysteine + Phosphatidyl-N-dimethylethanolamine (R03424, EC 2.1.1.71). Catalysed by phosphatidylethanolamine/phosphatidyl-N-methylethanolamine N-methyltransferase: JNUCC41_05445.
(3) Phosphatidyl-N-dimethylethanolamine => Phosphatidylcholine. S-Adenosyl-L-methionine + Phosphatidyl-N-dimethylethanolamine <=> S-Adenosyl-L-homocysteine + Phosphatidylcholine (R01320, EC 2.1.1.71). Catalysed by phosphatidylethanolamine/phosphatidyl-N-methylethanolamine N-methyltransferase: JNUCC41_05445.

## Phosphatidylethanolamine (PE) biosynthesis, PA => PS => PE (module M00093, complete in this genome)
(1) Phosphatidate => CDP-diacylglycerol. CTP + Phosphatidate <=> Diphosphate + CDP-diacylglycerol (R01799, EC 2.7.7.41). Catalysed by phosphatidate cytidylyltransferase: JNUCC41_17155.
(2) CDP-diacylglycerol => Phosphatidylserine. CDP-diacylglycerol + L-Serine <=> CMP + Phosphatidylserine (R01800, EC 2.7.8.8). Catalysed by CDP-diacylglycerol---serine O-phosphatidyltransferase: pssA (JNUCC41_26450).
(3) Phosphatidylserine => Phosphatidylethanolamine. Phosphatidylserine <=> Phosphatidylethanolamine + CO2 (R02055, EC 4.1.1.65). Catalysed by phosphatidylserine decarboxylase: JNUCC41_26445.

## Further reactions
- 1,2-Diacyl-sn-glycerol => Phosphatidate. ATP + 1,2-Diacyl-sn-glycerol <=> ADP + Phosphatidate (R02240, EC 2.7.1.107). Catalysed by diacylglycerol kinase (ATP): JNUCC41_11235.
- sn-Glycero-3-phosphocholine => sn-Glycerol 3-phosphate + Choline. sn-Glycero-3-phosphocholine + H2O <=> Choline + sn-Glycerol 3-phosphate (R01030, EC 3.1.4.46). Catalysed by glycerophosphoryl diester phosphodiesterase: JNUCC41_06590, JNUCC41_12975, JNUCC41_15750, JNUCC41_25700.
- sn-Glycerol 3-phosphate <=> Glycerone phosphate. sn-Glycerol 3-phosphate + NAD+ <=> Glycerone phosphate + NADH + H+ (R00842, EC 1.1.1.94). Catalysed by glycerol-3-phosphate dehydrogenase (NAD(P)+): JNUCC41_25115.
- 1-Acyl-sn-glycerol 3-phosphate => Phosphatidate. Phosphatidate + CoA <=> 1-Acyl-sn-glycerol 3-phosphate + Acyl-CoA (R02241, EC 2.3.1.51). Catalysed by 1-acyl-sn-glycerol-3-phosphate acyltransferase: JNUCC41_25145.
- sn-Glycerol 1-phosphate => Heptaprenylglyceryl phosphate. sn-Glycerol 1-phosphate + all-trans-Heptaprenyl diphosphate <=> Heptaprenylglyceryl phosphate + Diphosphate (R12699, EC 2.5.1.-). Catalysed by heptaprenylglyceryl phosphate synthase: JNUCC41_11180.
- Heptaprenylglycerol => Diacetylheptaprenylglycerol. Heptaprenylglycerol + 2 Acetyl-CoA <=> Diacetylheptaprenylglycerol + 2 CoA (R12701, EC 2.3.1.-). Catalysed by heptaprenylglycerol acetyltransferase: JNUCC41_07475.
- sn-Glycerol 3-phosphate <=> Glycerone phosphate. sn-Glycerol 3-phosphate + NADP+ <=> Glycerone phosphate + NADPH + H+ (R00844, EC 1.1.1.94). Catalysed by glycerol-3-phosphate dehydrogenase (NAD(P)+): JNUCC41_25115.
- sn-Glycerol 3-phosphate <=> Glycerone phosphate. sn-Glycerol 3-phosphate + FAD <=> Glycerone phosphate + FADH2 (R00848, EC 1.1.5.3). Catalysed by glycerol-3-phosphate dehydrogenase: JNUCC41_06310.
- sn-Glycerol 3-phosphate => CDP-glycerol. CTP + sn-Glycerol 3-phosphate <=> Diphosphate + CDP-glycerol (R00856, EC 2.7.7.39). Catalysed by glycerol-3-phosphate cytidylyltransferase: tagD (JNUCC41_07765).
- sn-Glycerol 3-phosphate => 1-Acyl-sn-glycerol 3-phosphate. Acyl phosphate + sn-Glycerol 3-phosphate <=> 1-Acyl-sn-glycerol 3-phosphate + Orthophosphate (R12241, EC 2.3.1.275). Catalysed by acyl phosphate:glycerol-3-phosphate acyltransferase: plsY (JNUCC41_20500).
- Ethanolamine <=> Acetaldehyde. Ethanolamine <=> Acetaldehyde + Ammonia (R00749, EC 4.3.1.7). Catalysed by ethanolamine ammonia-lyase large subunit: JNUCC41_05785; ethanolamine ammonia-lyase small subunit: eutC (JNUCC41_05780); ethanolamine utilization protein EutA: JNUCC41_05790.
- sn-Glycero-3-phosphoethanolamine => Ethanolamine + sn-Glycerol 3-phosphate. sn-Glycero-3-phosphoethanolamine + H2O <=> Ethanolamine + sn-Glycerol 3-phosphate (R01470, EC 3.1.4.46). Catalysed by glycerophosphoryl diester phosphodiesterase: JNUCC41_06590, JNUCC41_12975, JNUCC41_15750, JNUCC41_25700.
- CDP-diacylglycerol => Phosphatidylglycerophosphate. CDP-diacylglycerol + sn-Glycerol 3-phosphate <=> CMP + Phosphatidylglycerophosphate (R01801, EC 2.7.8.5). Catalysed by CDP-diacylglycerol---glycerol-3-phosphate 3-phosphatidyltransferase: pgsA (JNUCC41_17355).
- Phosphatidylglycerol => Cardiolipin. 2 Phosphatidylglycerol <=> Cardiolipin + Glycerol (R07390, EC 2.7.8.-). Catalysed by cardiolipin synthase A/B: cls (JNUCC41_08235), cls (JNUCC41_15110), cls (JNUCC41_22470), cls (JNUCC41_23225).
- Phosphatidylglycerol => Cardiolipin. Phosphatidylglycerol + Phosphatidylethanolamine <=> Cardiolipin + Ethanolamine (R11062, EC 2.7.8.-). Catalysed by cardiolipin synthase C: JNUCC41_02775.

## Other genes on the map
- JNUCC41_05925: lysophospholipase [K01048; EC 3.1.1.5]

## Compounds on the reference map, across all species
Acyl-CoA; L-Serine; Acetaldehyde; sn-Glycerol 3-phosphate; Glycerone phosphate; Choline; Phosphatidylcholine; Ethanolamine; CDP-diacylglycerol; CDP-choline; Phosphatidylglycerol; Ethanolamine phosphate; Phosphatidylethanolamine; Phosphatidate; CDP-glycerol; CDP-ethanolamine; Choline phosphate; sn-Glycerol 1-phosphate; 1,2-Diacyl-sn-glycerol; sn-Glycero-3-phosphocholine; 1-Acyl-sn-glycerol 3-phosphate; 1-Phosphatidyl-D-myo-inositol; N-Methylethanolamine phosphate; sn-Glycero-3-phosphoethanolamine; Phosphatidyl-N-methylethanolamine; Acetylcholine; Phosphatidylserine; Acylglycerone phosphate; 1-Acylglycerophosphoinositol; L-Serine-phosphoethanolamine; Phosphatidylglycerophosphate; 2-Acyl-sn-glycerol 3-phosphate; 1-Acyl-sn-glycero-3-phosphocholine; 2-Acyl-sn-glycero-3-phosphocholine; Phosphatidyl-N-dimethylethanolamine; 1-Acyl-sn-glycero-3-phosphoethanolamine; 3-(O-Geranylgeranyl)-sn-glycerol 1-phosphate; 2,3-Bis-(O-geranylgeranyl)-sn-glycerol 1-phosphate; 2-Acyl-sn-glycero-3-phosphoethanolamine; 2-Acyl-sn-glycero-3-phosphoserine; Aminoacyl-phosphatidylglycerol; Cardiolipin; Triethanolamine; Diethanolamine; Phosphodimethylethanolamine; CDP-2,3-bis-(O-geranylgeranyl)-sn-glycerol; 1-Acyl-sn-glycero-3-phosphoserine; 1-Acyl-sn-glycero-3-phosphoglycerol; Monolysocardiolipin; Diacylglycerylhomoserine; Diacylglyceryl-N,N,N-trimethylhomoserine; 2,3-Bis-(O-geranylgeranyl)-sn-glycero-1-phospho-L-serine; 2,3-Bis-(O-phytanyl)-sn-glycerol 1-phosphate; Heptaprenylglyceryl phosphate; Heptaprenylglycerol; Diacetylheptaprenylglycerol

## Modules complete in this genome
- Phosphatidylcholine (PC) biosynthesis, PE => PC (M00091)
- Phosphatidylethanolamine (PE) biosynthesis, PA => PS => PE (M00093)

## Related pathways
- Glycolysis / Gluconeogenesis; Glycine, serine and threonine metabolism; Glycerolipid metabolism; Inositol phosphate metabolism; Pyruvate metabolism
